Sphingomonas_sp_MAG_02_testmultiplegenomes (TheMEMOLab/SalmonMicrobialGenomeAtlas_SMGA): Fatty acid synthesis
Organism: an organism or community that the file does not name
81 reactions and 21 genes.

1. acyl-CoA dehydrogenase (hexanoyl-CoA) (ACOAD2f), EC 1.3.99.3
   Flavin adenine dinucleotide oxidized + Hexanoyl-CoA (n-C6:0CoA) <-> Flavin adenine dinucleotide reduced + trans-Hex-2-enoyl-CoA  (cytosol)
   Genes: (Sphingomonas_sp._MAG_02__testmultiplegenomes.RAST.CDS.3107 or Sphingomonas_sp._MAG_02__testmultiplegenomes.RAST.CDS.2394) or Sphingomonas_sp._MAG_02__testmultiplegenomes.RAST.CDS.786

2. 3-hydroxyacyl-CoA dehydratase (3-hydroxyhexanoyl-CoA) (ECOAH2), EC 4.2.1.17, 4.2.1.74
   (S)-3-Hydroxyhexanoyl-CoA <-> Water + trans-Hex-2-enoyl-CoA  (cytosol)
   Genes: Sphingomonas_sp._MAG_02__testmultiplegenomes.RAST.CDS.652 or (Sphingomonas_sp._MAG_02__testmultiplegenomes.RAST.CDS.787 or Sphingomonas_sp._MAG_02__testmultiplegenomes.RAST.CDS.2222)

3. acyl-CoA dehydrogenase (octanoyl-CoA) (ACOAD3f), EC 1.3.3.6, 1.3.8.7, 1.3.8.8
   Flavin adenine dinucleotide oxidized + Octanoyl-CoA (n-C8:0CoA) <-> Flavin adenine dinucleotide reduced + trans-Oct-2-enoyl-CoA  (cytosol)
   Genes: (Sphingomonas_sp._MAG_02__testmultiplegenomes.RAST.CDS.3107 or Sphingomonas_sp._MAG_02__testmultiplegenomes.RAST.CDS.2394) or Sphingomonas_sp._MAG_02__testmultiplegenomes.RAST.CDS.786

4. 3-hydroxyacyl-CoA dehydratase (3-hydroxyoctanoyl-CoA) (ECOAH3), EC 4.2.1.17, 4.2.1.74
   (S)-3-Hydroxyoctanoyl-CoA <-> Water + trans-Oct-2-enoyl-CoA  (cytosol)
   Genes: (Sphingomonas_sp._MAG_02__testmultiplegenomes.RAST.CDS.787 or Sphingomonas_sp._MAG_02__testmultiplegenomes.RAST.CDS.2222) or Sphingomonas_sp._MAG_02__testmultiplegenomes.RAST.CDS.652

5. acyl-CoA dehydrogenase (decanoyl-CoA) (ACOAD4f), EC 1.3.99.3
   Decanoyl-CoA (n-C10:0CoA) + Flavin adenine dinucleotide oxidized <-> trans-Dec-2-enoyl-CoA + Flavin adenine dinucleotide reduced  (cytosol)
   Genes: (Sphingomonas_sp._MAG_02__testmultiplegenomes.RAST.CDS.2394 or Sphingomonas_sp._MAG_02__testmultiplegenomes.RAST.CDS.3107) or Sphingomonas_sp._MAG_02__testmultiplegenomes.RAST.CDS.786

6. 3-hydroxyacyl-CoA dehydratase (3-hydroxydecanoyl-CoA) (ECOAH4), EC 4.2.1.17, 4.2.1.74
   (S)-3-Hydroxydecanoyl-CoA <-> trans-Dec-2-enoyl-CoA + Water  (cytosol)
   Genes: (Sphingomonas_sp._MAG_02__testmultiplegenomes.RAST.CDS.2222 or Sphingomonas_sp._MAG_02__testmultiplegenomes.RAST.CDS.787) or Sphingomonas_sp._MAG_02__testmultiplegenomes.RAST.CDS.652

7. acyl-CoA dehydrogenase (dodecanoyl-CoA) (ACOAD5f), EC 1.3.3.6, 1.3.8.7, 1.3.8.8
   Dodecanoyl-CoA (n-C12:0CoA) + Flavin adenine dinucleotide oxidized <-> trans-Dodec-2-enoyl-CoA + Flavin adenine dinucleotide reduced  (cytosol)
   Genes: (Sphingomonas_sp._MAG_02__testmultiplegenomes.RAST.CDS.3107 or Sphingomonas_sp._MAG_02__testmultiplegenomes.RAST.CDS.2394) or Sphingomonas_sp._MAG_02__testmultiplegenomes.RAST.CDS.786

8. 3-hydroxyacyl-CoA dehydratase (3-hydroxydodecanoyl-CoA) (ECOAH5), EC 4.2.1.17, 4.2.1.74
   (S)-3-Hydroxydodecanoyl-CoA <-> trans-Dodec-2-enoyl-CoA + Water  (cytosol)
   Genes: (Sphingomonas_sp._MAG_02__testmultiplegenomes.RAST.CDS.787 or Sphingomonas_sp._MAG_02__testmultiplegenomes.RAST.CDS.2222) or Sphingomonas_sp._MAG_02__testmultiplegenomes.RAST.CDS.652

9. enoyl-[acyl-carrier-protein] reductase (NADH) (n-C10:0) (EAR100x), EC 2.3.1.-
   proton + Nicotinamide adenine dinucleotide - reduced + trans-Dec-2-enoyl-[acyl-carrier protein] -> Decanoyl-ACP (n-C10:0ACP) + Nicotinamide adenine dinucleotide  (cytosol)
   Genes: Sphingomonas_sp._MAG_02__testmultiplegenomes.RAST.CDS.1035

10. 3-oxoacyl-[acyl-carrier-protein] synthase (n-C12:0) (3OAS120), EC 2.3.1.86
   Decanoyl-ACP (n-C10:0ACP) + proton + Malonyl-[acyl-carrier protein] -> 3-Oxododecanoyl-[acyl-carrier protein] + acyl carrier protein + Carbon dioxide  (cytosol)
   Genes: Sphingomonas_sp._MAG_02__testmultiplegenomes.RAST.CDS.2646

11. 3-oxoacyl-[acyl-carrier-protein] reductase (n-C12:0) (3OAR120), EC 1.1.1.100, 2.3.1.-, 2.3.1.85
   3-Oxododecanoyl-[acyl-carrier protein] + proton + Nicotinamide adenine dinucleotide phosphate - reduced <-> (R)-3-Hydroxydodecanoyl-[acyl-carrier protein] + Nicotinamide adenine dinucleotide phosphate  (cytosol)
   Genes: Sphingomonas_sp._MAG_02__testmultiplegenomes.RAST.CDS.2644

12. acyl-[acyl-carrier-protein] synthetase  (n-C14:1) (AACPS2), EC 6.2.1.20
   acyl carrier protein + ATP + tetradecenoate (n-C14:1) -> AMP + Diphosphate + cis-tetradec-7-enoyl-[acyl-carrier protein] (n-C14:1)  (cytosol)
   Genes: Sphingomonas_sp._MAG_02__testmultiplegenomes.RAST.CDS.2645 or Sphingomonas_sp._MAG_02__testmultiplegenomes.RAST.CDS.1964

13. acyl-[acyl-carrier-protein] synthetase  (n-C16:1) (AACPS4)
   acyl carrier protein + ATP + Hexadecenoate (n-C16:1) -> AMP + cis-hexadec-9-enoyl-[acyl-carrier protein] (n-C16:1) + Diphosphate  (cytosol)
   Genes: Sphingomonas_sp._MAG_02__testmultiplegenomes.RAST.CDS.2645 or Sphingomonas_sp._MAG_02__testmultiplegenomes.RAST.CDS.1964

14. acyl-[acyl-carrier-protein] synthetase  (n-C12:0) (AACPS7), EC 6.2.1.
   acyl carrier protein + ATP + laurate -> AMP + Dodecanoyl-ACP (n-C12:0ACP) + Diphosphate  (cytosol)
   Genes: Sphingomonas_sp._MAG_02__testmultiplegenomes.RAST.CDS.1964 or Sphingomonas_sp._MAG_02__testmultiplegenomes.RAST.CDS.2645

15. 3-oxoacyl-[acyl-carrier-protein] synthase (n-C14:0) (3OAS140), EC 2.3.1.86
   Dodecanoyl-ACP (n-C12:0ACP) + proton + Malonyl-[acyl-carrier protein] -> 3-Oxotetradecanoyl-[acyl-carrier protein] + acyl carrier protein + Carbon dioxide  (cytosol)
   Genes: Sphingomonas_sp._MAG_02__testmultiplegenomes.RAST.CDS.2646

16. 3-oxoacyl-[acyl-carrier-protein] reductase (n-C14:0) (3OAR140), EC 1.1.1.100, 2.3.1.-, 2.3.1.85
   3-Oxotetradecanoyl-[acyl-carrier protein] + proton + Nicotinamide adenine dinucleotide phosphate - reduced <-> (R)-3-Hydroxytetradecanoyl-[acyl-carrier protein] + Nicotinamide adenine dinucleotide phosphate  (cytosol)
   Genes: Sphingomonas_sp._MAG_02__testmultiplegenomes.RAST.CDS.2644

17. acyl-[acyl-carrier-protein] synthetase  (n-C10:0) (AACPS8), EC 6.2.1.20
   acyl carrier protein + ATP + Decanoate (n-C10:0) -> AMP + Decanoyl-ACP (n-C10:0ACP) + Diphosphate  (cytosol)
   Genes: Sphingomonas_sp._MAG_02__testmultiplegenomes.RAST.CDS.2645 or Sphingomonas_sp._MAG_02__testmultiplegenomes.RAST.CDS.1964

18. 10-methyl-trans-undec-2-enoyl-ACPNAD+ oxidoreductase (A-specific) (EAR10M11x)
   10-methyl-trans-undec-2-enoyl-ACP + proton + Nicotinamide adenine dinucleotide - reduced -> 10-methyl-undecanoyl-ACP + Nicotinamide adenine dinucleotide  (cytosol)
   Genes: Sphingomonas_sp._MAG_02__testmultiplegenomes.RAST.CDS.1035

19. 10-methyl-trans-dodec-2-enoyl-ACPNAD+ oxidoreductase (A-specific) (EAR10M12x)
   10-methyl-trans-dodec-2-enoyl-ACP + proton + Nicotinamide adenine dinucleotide - reduced -> 10-methyl-dodecanoyl-ACP + Nicotinamide adenine dinucleotide  (cytosol)
   Genes: Sphingomonas_sp._MAG_02__testmultiplegenomes.RAST.CDS.1035

20. 11-methyl-trans-dodec-2-enoyl-ACPNAD+ oxidoreductase (A-specific) (EAR11M12x)
   11-methyl-trans-dodec-2-enoyl-ACP + proton + Nicotinamide adenine dinucleotide - reduced -> 11-methyl-dodecanoyl-ACP + Nicotinamide adenine dinucleotide  (cytosol)
   Genes: Sphingomonas_sp._MAG_02__testmultiplegenomes.RAST.CDS.1035

21. enoyl-[acyl-carrier-protein] reductase (NADH) (n-C12:0) (EAR120x), EC 2.3.1.-
   proton + Nicotinamide adenine dinucleotide - reduced + trans-Dodec-2-enoyl-[acyl-carrier protein] -> Dodecanoyl-ACP (n-C12:0ACP) + Nicotinamide adenine dinucleotide  (cytosol)
   Genes: Sphingomonas_sp._MAG_02__testmultiplegenomes.RAST.CDS.1035

22. 12-methyl-trans-tridec-2-enoyl-ACPNAD+ oxidoreductase (A-specific) (EAR12M13x)
   12-methyl-trans-tridec-2-enoyl-ACP + proton + Nicotinamide adenine dinucleotide - reduced -> 12-methyl-tridecanoyl-ACP + Nicotinamide adenine dinucleotide  (cytosol)
   Genes: Sphingomonas_sp._MAG_02__testmultiplegenomes.RAST.CDS.1035

23. 12-methyl-trans-tetra-dec-2-enoyl-ACPNAD+ oxidoreductase (A-specific) (EAR12M14x)
   12-methyl-trans-tetra-dec-2-enoyl-ACP + proton + Nicotinamide adenine dinucleotide - reduced -> 12-methyl-tetra-decanoyl-ACP + Nicotinamide adenine dinucleotide  (cytosol)
   Genes: Sphingomonas_sp._MAG_02__testmultiplegenomes.RAST.CDS.1035

24. 13-methyl-trans-tetra-dec-2-enoyl-ACPNAD+ oxidoreductase (A-specific) (EAR13M14x)
   13-methyl-trans-tetra-dec-2-enoyl-ACP + proton + Nicotinamide adenine dinucleotide - reduced -> 13-methyl-tetra-decanoyl-ACP + Nicotinamide adenine dinucleotide  (cytosol)
   Genes: Sphingomonas_sp._MAG_02__testmultiplegenomes.RAST.CDS.1035

25. enoyl-[acyl-carrier-protein] reductase (NADH) (n-C14:0) (EAR140x), EC 2.3.1.-
   proton + Nicotinamide adenine dinucleotide - reduced + trans-Tetradec-2-enoyl-[acyl-carrier protein] -> Myristoyl-ACP (n-C14:0ACP) + Nicotinamide adenine dinucleotide  (cytosol)
   Genes: Sphingomonas_sp._MAG_02__testmultiplegenomes.RAST.CDS.1035

26. 3-oxoacyl-[acyl-carrier-protein] synthase (n-C16:0) (3OAS160), EC 2.3.1.86
   proton + Malonyl-[acyl-carrier protein] + Myristoyl-ACP (n-C14:0ACP) -> 3-Oxohexadecanoyl-[acyl-carrier protein] + acyl carrier protein + Carbon dioxide  (cytosol)
   Genes: Sphingomonas_sp._MAG_02__testmultiplegenomes.RAST.CDS.2646

27. 3-oxoacyl-[acyl-carrier-protein] reductase (n-C16:0) (3OAR160), EC 1.1.1.100, 2.3.1.-, 2.3.1.85
   3-Oxohexadecanoyl-[acyl-carrier protein] + proton + Nicotinamide adenine dinucleotide phosphate - reduced <-> R-3-hydroxypalmitoyl-[acyl-carrier protein] + Nicotinamide adenine dinucleotide phosphate  (cytosol)
   Genes: Sphingomonas_sp._MAG_02__testmultiplegenomes.RAST.CDS.2644

28. 14-methyl-trans-pentadec-2-enoyl-ACPNAD+ oxidoreductase (A-specific) (EAR14M15x)
   14-methyl-trans-pentadec-2-enoyl-ACP + proton + Nicotinamide adenine dinucleotide - reduced -> 14-methyl-pentadecanoyl-ACP + Nicotinamide adenine dinucleotide  (cytosol)
   Genes: Sphingomonas_sp._MAG_02__testmultiplegenomes.RAST.CDS.1035

29. 14-methyl-trans-hexa-dec-2-enoyl-ACPNAD+ oxidoreductase (A-specific) (EAR14M16x)
   14-methyl-trans-hexa-dec-2-enoyl-ACP + proton + Nicotinamide adenine dinucleotide - reduced -> 14-methyl-hexa-decanoyl-ACP + Nicotinamide adenine dinucleotide  (cytosol)
   Genes: Sphingomonas_sp._MAG_02__testmultiplegenomes.RAST.CDS.1035

30. 15-methyl-trans-hexa-dec-2-enoyl-ACPNAD+ oxidoreductase (A-specific) (EAR15M16x)
   15-methyl-trans-hexa-dec-2-enoyl-ACP + proton + Nicotinamide adenine dinucleotide - reduced -> 15-methyl-hexa-decanoyl-ACP + Nicotinamide adenine dinucleotide  (cytosol)
   Genes: Sphingomonas_sp._MAG_02__testmultiplegenomes.RAST.CDS.1035

31. enoyl-[acyl-carrier-protein] reductase (NADH) (n-C16:0) (EAR160x), EC 1.3.1.9
   proton + Nicotinamide adenine dinucleotide - reduced + trans-Hexadec-2-enoyl-[acyl-carrier protein] -> Nicotinamide adenine dinucleotide + Palmitoyl-ACP (n-C16:0ACP)  (cytosol)
   Genes: Sphingomonas_sp._MAG_02__testmultiplegenomes.RAST.CDS.1035

32. 3-oxoacyl-[acyl-carrier-protein] synthase (n-C18:0) (3OAS180), EC 2.3.1.41
   proton + Malonyl-[acyl-carrier protein] + Palmitoyl-ACP (n-C16:0ACP) -> 3-Oxooctadecanoyl-[acyl-carrier protein] + acyl carrier protein + Carbon dioxide  (cytosol)
   Genes: Sphingomonas_sp._MAG_02__testmultiplegenomes.RAST.CDS.2646

33. 3-oxoacyl-[acyl-carrier-protein] reductase (n-C18:0) (3OAR180), EC 1.1.1.100
   3-Oxooctadecanoyl-[acyl-carrier protein] + proton + Nicotinamide adenine dinucleotide phosphate - reduced <-> (R)-3-Hydroxyoctadecanoyl-[acyl-carrier protein] + Nicotinamide adenine dinucleotide phosphate  (cytosol)
   Genes: Sphingomonas_sp._MAG_02__testmultiplegenomes.RAST.CDS.2644

34. enoyl-[acyl-carrier-protein] reductase (NADH) (n-C18:0) (EAR180x), EC 1.3.1.9
   proton + Nicotinamide adenine dinucleotide - reduced + trans-octadec-2-enoyl-[acyl-carrier protein] -> Nicotinamide adenine dinucleotide + Octadecanoyl-ACP (n-C18:0ACP)  (cytosol)
   Genes: Sphingomonas_sp._MAG_02__testmultiplegenomes.RAST.CDS.1035

35. enoyl-[acyl-carrier-protein] reductase (NADH) (n-C4:0) (EAR40x), EC 2.3.1.-
   But-2-enoyl-[acyl-carrier protein] + proton + Nicotinamide adenine dinucleotide - reduced -> Butyryl-ACP (n-C4:0ACP) + Nicotinamide adenine dinucleotide  (cytosol)
   Genes: Sphingomonas_sp._MAG_02__testmultiplegenomes.RAST.CDS.1035

36. 3-oxoacyl-[acyl-carrier-protein] synthase (n-C6:0) (3OAS60), EC 2.3.1.86
   Butyryl-ACP (n-C4:0ACP) + proton + Malonyl-[acyl-carrier protein] -> 3-Oxohexanoyl-[acyl-carrier protein] + acyl carrier protein + Carbon dioxide  (cytosol)
   Genes: Sphingomonas_sp._MAG_02__testmultiplegenomes.RAST.CDS.2646

37. 3-oxoacyl-[acyl-carrier-protein] reductase (n-C6:0) (3OAR60), EC 1.1.1.100, 2.3.1.-, 2.3.1.85
   3-Oxohexanoyl-[acyl-carrier protein] + proton + Nicotinamide adenine dinucleotide phosphate - reduced <-> (R)-3-Hydroxyhexanoyl-[acyl-carrier protein] + Nicotinamide adenine dinucleotide phosphate  (cytosol)
   Genes: Sphingomonas_sp._MAG_02__testmultiplegenomes.RAST.CDS.2644

38. 4-methyl-trans-pent-2-enoyl-ACPNAD+ oxidoreductase (A-specific) (EAR4M5x)
   4-methyl-trans-pent-2-enoyl-ACP + proton + Nicotinamide adenine dinucleotide - reduced -> 4-methyl-pentanoyl-ACP + Nicotinamide adenine dinucleotide  (cytosol)
   Genes: Sphingomonas_sp._MAG_02__testmultiplegenomes.RAST.CDS.1035

39. 4-methyl-trans-hex-2-enoyl-ACPNAD+ oxidoreductase (A-specific) (EAR4M6x)
   4-methyl-trans-hex-2-enoyl-ACP + proton + Nicotinamide adenine dinucleotide - reduced -> 4-methyl-hexanoyl-ACP + Nicotinamide adenine dinucleotide  (cytosol)
   Genes: Sphingomonas_sp._MAG_02__testmultiplegenomes.RAST.CDS.1035

40. 5-methyl-trans-hex-2-enoyl-ACPNAD+ oxidoreductase (A-specific) (EAR5M6x)
   5-methyl-trans-hex-2-enoyl-ACP + proton + Nicotinamide adenine dinucleotide - reduced -> 5-methyl-hexanoyl-ACP + Nicotinamide adenine dinucleotide  (cytosol)
   Genes: Sphingomonas_sp._MAG_02__testmultiplegenomes.RAST.CDS.1035

41. enoyl-[acyl-carrier-protein] reductase (NADH) (n-C6:0) (EAR60x), EC 2.3.1.-
   proton + Nicotinamide adenine dinucleotide - reduced + trans-Hex-2-enoyl-[acyl-carrier protein] -> Hexanoyl-ACP (n-C6:0ACP) + Nicotinamide adenine dinucleotide  (cytosol)
   Genes: Sphingomonas_sp._MAG_02__testmultiplegenomes.RAST.CDS.1035

42. 3-oxoacyl-[acyl-carrier-protein] synthase (n-C8:0) (3OAS80), EC 2.3.1.86
   proton + Hexanoyl-ACP (n-C6:0ACP) + Malonyl-[acyl-carrier protein] -> 3-Oxooctanoyl-[acyl-carrier protein] + acyl carrier protein + Carbon dioxide  (cytosol)
   Genes: Sphingomonas_sp._MAG_02__testmultiplegenomes.RAST.CDS.2646

43. 3-oxoacyl-[acyl-carrier-protein] reductase (n-C8:0) (3OAR80), EC 1.1.1.100, 2.3.1.-, 2.3.1.85
   3-Oxooctanoyl-[acyl-carrier protein] + proton + Nicotinamide adenine dinucleotide phosphate - reduced <-> (R)-3-Hydroxyoctanoyl-[acyl-carrier protein] + Nicotinamide adenine dinucleotide phosphate  (cytosol)
   Genes: Sphingomonas_sp._MAG_02__testmultiplegenomes.RAST.CDS.2644

44. 6-methyl-trans-hept-2-enoyl-ACPNAD+ oxidoreductase (A-specific) (EAR6M7x)
   6-methyl-trans-hept-2-enoyl-ACP + proton + Nicotinamide adenine dinucleotide - reduced -> 6-methyl-heptanoyl-ACP + Nicotinamide adenine dinucleotide  (cytosol)
   Genes: Sphingomonas_sp._MAG_02__testmultiplegenomes.RAST.CDS.1035

45. 6-methyl-trans-oct-2-enoyl-ACPNAD+ oxidoreductase (A-specific) (EAR6M8x)
   6-methyl-trans-oct-2-enoyl-ACP + proton + Nicotinamide adenine dinucleotide - reduced -> 6-methyl-octanoyl-ACP + Nicotinamide adenine dinucleotide  (cytosol)
   Genes: Sphingomonas_sp._MAG_02__testmultiplegenomes.RAST.CDS.1035

46. 7-methyl-trans-oct-2-enoyl-ACPNAD+ oxidoreductase (A-specific) (EAR7M8x)
   7-methyl-trans-oct-2-enoyl-ACP + proton + Nicotinamide adenine dinucleotide - reduced -> 7-methyl-octanoyl-ACP + Nicotinamide adenine dinucleotide  (cytosol)
   Genes: Sphingomonas_sp._MAG_02__testmultiplegenomes.RAST.CDS.1035

47. enoyl-[acyl-carrier-protein] reductase (NADH) (n-C8:0) (EAR80x), EC 2.3.1.-
   proton + Nicotinamide adenine dinucleotide - reduced + trans-Oct-2-enoyl-[acyl-carrier protein] -> Nicotinamide adenine dinucleotide + Octanoyl-ACP (n-C8:0ACP)  (cytosol)
   Genes: Sphingomonas_sp._MAG_02__testmultiplegenomes.RAST.CDS.1035

48. 3-oxoacyl-[acyl-carrier-protein] synthase (n-C10:0) (3OAS100), EC 2.3.1.86
   proton + Malonyl-[acyl-carrier protein] + Octanoyl-ACP (n-C8:0ACP) -> 3-Oxodecanoyl-[acyl-carrier protein] + acyl carrier protein + Carbon dioxide  (cytosol)
   Genes: Sphingomonas_sp._MAG_02__testmultiplegenomes.RAST.CDS.2646

49. 3-oxoacyl-[acyl-carrier-protein] reductase (n-C10:0) (3OAR100), EC 1.1.1.100, 2.3.1.-, 2.3.1.85
   3-Oxodecanoyl-[acyl-carrier protein] + proton + Nicotinamide adenine dinucleotide phosphate - reduced <-> (R)-3-Hydroxydecanoyl-[acyl-carrier protein] + Nicotinamide adenine dinucleotide phosphate  (cytosol)
   Genes: Sphingomonas_sp._MAG_02__testmultiplegenomes.RAST.CDS.2644

50. 8-methyl-trans-dec-2-enoyl-ACPNAD+ oxidoreductase (A-specific) (EAR8M10x)
   8-methyl-trans-dec-2-enoyl-ACP + proton + Nicotinamide adenine dinucleotide - reduced -> 8-methyl-decanoyl-ACP + Nicotinamide adenine dinucleotide  (cytosol)
   Genes: Sphingomonas_sp._MAG_02__testmultiplegenomes.RAST.CDS.1035

51. 8-methyl-trans-non-2-enoyl-ACPNAD+ oxidoreductase (A-specific) (EAR8M9x)
   8-methyl-trans-non-2-enoyl-ACP + proton + Nicotinamide adenine dinucleotide - reduced -> 8-methyl-nonanoyl-ACP + Nicotinamide adenine dinucleotide  (cytosol)
   Genes: Sphingomonas_sp._MAG_02__testmultiplegenomes.RAST.CDS.1035

52. 9-methyl-trans-dec-2-enoyl-ACPNAD+ oxidoreductase (A-specific) (EAR9M10x)
   9-methyl-trans-dec-2-enoyl-ACP + proton + Nicotinamide adenine dinucleotide - reduced -> 9-methyl-decanoyl-ACP + Nicotinamide adenine dinucleotide  (cytosol)
   Genes: Sphingomonas_sp._MAG_02__testmultiplegenomes.RAST.CDS.1035

53. 3-hydroxyacyl-CoA dehydratase (3-hydroxyisobutyryl-CoA) (ECOAH12), EC 4.2.1.17
   2-Methylprop-2-enoyl-CoA + Water -> (S)-3-Hydroxyisobutyryl-CoA  (cytosol)
   Genes: Sphingomonas_sp._MAG_02__testmultiplegenomes.RAST.CDS.2222 or Sphingomonas_sp._MAG_02__testmultiplegenomes.RAST.CDS.787

54. 2-Methylprop-2-enoyl-CoA (2-Methylbut-2-enoyl-CoA) (ECOAH9)
   2-methylcrotonoyl-CoA(4-) + Water <-> (2S,3S)-3-hydroxy-2-methylbutanoyl-CoA(4-)  (cytosol)
   Genes: Sphingomonas_sp._MAG_02__testmultiplegenomes.RAST.CDS.2222 or Sphingomonas_sp._MAG_02__testmultiplegenomes.RAST.CDS.787

55. 3-hydroxyacyl-CoA dehydrogenase (2-Methylacetoacetyl-CoA) (HACD9), EC 1.1.1.178, 1.1.1.35
   (2S,3S)-3-hydroxy-2-methylbutanoyl-CoA(4-) + Nicotinamide adenine dinucleotide <-> 2-methylacetoacetyl-CoA(4-) + proton + Nicotinamide adenine dinucleotide - reduced  (cytosol)
   Genes: Sphingomonas_sp._MAG_02__testmultiplegenomes.RAST.CDS.787

56. Fatty-Acid- Coenzyme A Ligase (Tetradecanoate) (FACOAL140i)
   ATP + Coenzyme A + tetradecanoate (n-C14:0) -> AMP + Diphosphate + Tetradecanoyl-CoA (n-C14:0CoA)  (cytosol)
   Genes: Sphingomonas_sp._MAG_02__testmultiplegenomes.RAST.CDS.2396 or Sphingomonas_sp._MAG_02__testmultiplegenomes.RAST.CDS.574 or Sphingomonas_sp._MAG_02__testmultiplegenomes.RAST.CDS.2397 or Sphingomonas_sp._MAG_02__testmultiplegenomes.RAST.CDS.3753 or Sphingomonas_sp._MAG_02__testmultiplegenomes.RAST.CDS.3638 or Sphingomonas_sp._MAG_02__testmultiplegenomes.RAST.CDS.2529 or Sphingomonas_sp._MAG_02__testmultiplegenomes.RAST.CDS.366 or Sphingomonas_sp._MAG_02__testmultiplegenomes.RAST.CDS.2114

57. acyl-CoA dehydrogenase (tetradecanoyl-CoA) (ACOAD6f), EC 1.3.3.6, 1.3.8.7, 1.3.8.8
   Flavin adenine dinucleotide oxidized + Tetradecanoyl-CoA (n-C14:0CoA) <-> Flavin adenine dinucleotide reduced + trans-Tetradec-2-enoyl-CoA  (cytosol)
   Genes: (Sphingomonas_sp._MAG_02__testmultiplegenomes.RAST.CDS.2394 or Sphingomonas_sp._MAG_02__testmultiplegenomes.RAST.CDS.3107) or Sphingomonas_sp._MAG_02__testmultiplegenomes.RAST.CDS.786

58. 3-hydroxyacyl-CoA dehydratase (3-hydroxytetradecanoyl-CoA) (ECOAH6), EC 4.2.1.17, 4.2.1.74
   (S)-3-Hydroxytetradecanoyl-CoA <-> Water + trans-Tetradec-2-enoyl-CoA  (cytosol)
   Genes: (Sphingomonas_sp._MAG_02__testmultiplegenomes.RAST.CDS.2222 or Sphingomonas_sp._MAG_02__testmultiplegenomes.RAST.CDS.787) or Sphingomonas_sp._MAG_02__testmultiplegenomes.RAST.CDS.652

59. C160 Fatty Acid Activation (FACOAL160i)
   ATP + Coenzyme A + Hexadecanoate (n-C16:0) -> AMP + Palmitoyl-CoA (n-C16:0CoA) + Diphosphate  (cytosol)
   Genes: Sphingomonas_sp._MAG_02__testmultiplegenomes.RAST.CDS.2397 or Sphingomonas_sp._MAG_02__testmultiplegenomes.RAST.CDS.574 or Sphingomonas_sp._MAG_02__testmultiplegenomes.RAST.CDS.2396 or Sphingomonas_sp._MAG_02__testmultiplegenomes.RAST.CDS.3638 or Sphingomonas_sp._MAG_02__testmultiplegenomes.RAST.CDS.3753 or Sphingomonas_sp._MAG_02__testmultiplegenomes.RAST.CDS.2114 or Sphingomonas_sp._MAG_02__testmultiplegenomes.RAST.CDS.366 or Sphingomonas_sp._MAG_02__testmultiplegenomes.RAST.CDS.2529

60. acyl-CoA dehydrogenase (hexadecanoyl-CoA) (ACOAD7f), EC 1.3.3.6, 1.3.8.7, 1.3.8.8
   Flavin adenine dinucleotide oxidized + Palmitoyl-CoA (n-C16:0CoA) <-> Flavin adenine dinucleotide reduced + trans-Hexadec-2-enoyl-CoA  (cytosol)
   Genes: (Sphingomonas_sp._MAG_02__testmultiplegenomes.RAST.CDS.3107 or Sphingomonas_sp._MAG_02__testmultiplegenomes.RAST.CDS.2394) or Sphingomonas_sp._MAG_02__testmultiplegenomes.RAST.CDS.786

61. 3-hydroxyacyl-CoA dehydratase (3-hydroxyhexadecanoyl-CoA) (ECOAH7), EC 4.2.1.17, 4.2.1.74
   (S)-3-Hydroxyhexadecanoyl-CoA <-> Water + trans-Hexadec-2-enoyl-CoA  (cytosol)
   Genes: (Sphingomonas_sp._MAG_02__testmultiplegenomes.RAST.CDS.2222 or Sphingomonas_sp._MAG_02__testmultiplegenomes.RAST.CDS.787) or Sphingomonas_sp._MAG_02__testmultiplegenomes.RAST.CDS.652

62. Fatty-Acid- Coenzyme A Ligase (Hexadecenoate) (FACOAL161)
   ATP + Coenzyme A + Hexadecenoate (n-C16:1) <-> AMP + Hexadecenoyl-CoA (n-C16:1CoA) + Diphosphate  (cytosol)
   Genes: Sphingomonas_sp._MAG_02__testmultiplegenomes.RAST.CDS.3753 or Sphingomonas_sp._MAG_02__testmultiplegenomes.RAST.CDS.3638 or Sphingomonas_sp._MAG_02__testmultiplegenomes.RAST.CDS.366 or Sphingomonas_sp._MAG_02__testmultiplegenomes.RAST.CDS.2529 or Sphingomonas_sp._MAG_02__testmultiplegenomes.RAST.CDS.2114 or Sphingomonas_sp._MAG_02__testmultiplegenomes.RAST.CDS.574 or Sphingomonas_sp._MAG_02__testmultiplegenomes.RAST.CDS.2396 or Sphingomonas_sp._MAG_02__testmultiplegenomes.RAST.CDS.2397

63. C180 Fatty Acid Activation (FACOAL180i)
   ATP + Coenzyme A + octadecanoate (n-C18:0) -> AMP + Diphosphate + Stearoyl-CoA (n-C18:0CoA)  (cytosol)
   Genes: Sphingomonas_sp._MAG_02__testmultiplegenomes.RAST.CDS.3753 or Sphingomonas_sp._MAG_02__testmultiplegenomes.RAST.CDS.3638 or Sphingomonas_sp._MAG_02__testmultiplegenomes.RAST.CDS.366 or Sphingomonas_sp._MAG_02__testmultiplegenomes.RAST.CDS.2529 or Sphingomonas_sp._MAG_02__testmultiplegenomes.RAST.CDS.2114 or Sphingomonas_sp._MAG_02__testmultiplegenomes.RAST.CDS.574 or Sphingomonas_sp._MAG_02__testmultiplegenomes.RAST.CDS.2396 or Sphingomonas_sp._MAG_02__testmultiplegenomes.RAST.CDS.2397

64. C181 Fatty Acid Activation (FACOAL181i)
   ATP + Coenzyme A + octadecenoate (n-C18:1) -> AMP + Octadecenoyl-CoA (n-C18:1CoA) + Diphosphate  (cytosol)
   Genes: Sphingomonas_sp._MAG_02__testmultiplegenomes.RAST.CDS.366 or Sphingomonas_sp._MAG_02__testmultiplegenomes.RAST.CDS.2529 or Sphingomonas_sp._MAG_02__testmultiplegenomes.RAST.CDS.2114 or Sphingomonas_sp._MAG_02__testmultiplegenomes.RAST.CDS.3753 or Sphingomonas_sp._MAG_02__testmultiplegenomes.RAST.CDS.3638 or Sphingomonas_sp._MAG_02__testmultiplegenomes.RAST.CDS.574 or Sphingomonas_sp._MAG_02__testmultiplegenomes.RAST.CDS.2396 or Sphingomonas_sp._MAG_02__testmultiplegenomes.RAST.CDS.2397

65. fatty-acid--CoA ligase (ANTEISO15) (FACOALAI15)
   ATP + Coenzyme A + Fatty acid (Anteiso-C15:0) <-> fa4coa,Anteiso-C15:0 CoA Anteisopentadecanoyl-CoA + AMP + Diphosphate  (cytosol)
   Genes: Sphingomonas_sp._MAG_02__testmultiplegenomes.RAST.CDS.2397 or Sphingomonas_sp._MAG_02__testmultiplegenomes.RAST.CDS.574 or Sphingomonas_sp._MAG_02__testmultiplegenomes.RAST.CDS.2396 or Sphingomonas_sp._MAG_02__testmultiplegenomes.RAST.CDS.3638 or Sphingomonas_sp._MAG_02__testmultiplegenomes.RAST.CDS.3753 or Sphingomonas_sp._MAG_02__testmultiplegenomes.RAST.CDS.2114 or Sphingomonas_sp._MAG_02__testmultiplegenomes.RAST.CDS.366 or Sphingomonas_sp._MAG_02__testmultiplegenomes.RAST.CDS.2529

66. fatty-acid--CoA ligase (ANTEISO17) (FACOALAI17)
   ATP + Coenzyme A + Fatty acid (Anteiso-C17:0) <-> fa12coa,Anteiso-C17:0 CoA Anteisoheptadecanoyl-CoA + AMP + Diphosphate  (cytosol)
   Genes: Sphingomonas_sp._MAG_02__testmultiplegenomes.RAST.CDS.574 or Sphingomonas_sp._MAG_02__testmultiplegenomes.RAST.CDS.2396 or Sphingomonas_sp._MAG_02__testmultiplegenomes.RAST.CDS.2397 or Sphingomonas_sp._MAG_02__testmultiplegenomes.RAST.CDS.366 or Sphingomonas_sp._MAG_02__testmultiplegenomes.RAST.CDS.2529 or Sphingomonas_sp._MAG_02__testmultiplegenomes.RAST.CDS.2114 or Sphingomonas_sp._MAG_02__testmultiplegenomes.RAST.CDS.3753 or Sphingomonas_sp._MAG_02__testmultiplegenomes.RAST.CDS.3638

67. fatty-acid--CoA ligase (ISO14) (FACOALI14)
   ATP + Coenzyme A + Fatty acid (Iso-C14:0) <-> AMP + fa1coa,Iso-C14:0 CoA Isotetradecanoyl-CoA + Diphosphate  (cytosol)
   Genes: Sphingomonas_sp._MAG_02__testmultiplegenomes.RAST.CDS.2529 or Sphingomonas_sp._MAG_02__testmultiplegenomes.RAST.CDS.366 or Sphingomonas_sp._MAG_02__testmultiplegenomes.RAST.CDS.2114 or Sphingomonas_sp._MAG_02__testmultiplegenomes.RAST.CDS.3753 or Sphingomonas_sp._MAG_02__testmultiplegenomes.RAST.CDS.3638 or Sphingomonas_sp._MAG_02__testmultiplegenomes.RAST.CDS.2396 or Sphingomonas_sp._MAG_02__testmultiplegenomes.RAST.CDS.574 or Sphingomonas_sp._MAG_02__testmultiplegenomes.RAST.CDS.2397

68. fatty-acid--CoA ligase (ISO15) (FACOALI15)
   ATP + Coenzyme A + Fatty acid (Iso-C15:0) <-> AMP + fa3coa,Iso-C15:0 CoA Isopentadecanoyl-CoA + Diphosphate  (cytosol)
   Genes: Sphingomonas_sp._MAG_02__testmultiplegenomes.RAST.CDS.574 or Sphingomonas_sp._MAG_02__testmultiplegenomes.RAST.CDS.2396 or Sphingomonas_sp._MAG_02__testmultiplegenomes.RAST.CDS.2397 or Sphingomonas_sp._MAG_02__testmultiplegenomes.RAST.CDS.366 or Sphingomonas_sp._MAG_02__testmultiplegenomes.RAST.CDS.2529 or Sphingomonas_sp._MAG_02__testmultiplegenomes.RAST.CDS.2114 or Sphingomonas_sp._MAG_02__testmultiplegenomes.RAST.CDS.3753 or Sphingomonas_sp._MAG_02__testmultiplegenomes.RAST.CDS.3638

69. fatty-acid--CoA ligase (ISO16) (FACOALI16)
   ATP + Coenzyme A + Fatty acid (iso-C16:0) <-> AMP + fa6coa,Iso-C16:0 CoA Isohexadecanoyl-CoA + Diphosphate  (cytosol)
   Genes: Sphingomonas_sp._MAG_02__testmultiplegenomes.RAST.CDS.3753 or Sphingomonas_sp._MAG_02__testmultiplegenomes.RAST.CDS.3638 or Sphingomonas_sp._MAG_02__testmultiplegenomes.RAST.CDS.366 or Sphingomonas_sp._MAG_02__testmultiplegenomes.RAST.CDS.2529 or Sphingomonas_sp._MAG_02__testmultiplegenomes.RAST.CDS.2114 or Sphingomonas_sp._MAG_02__testmultiplegenomes.RAST.CDS.574 or Sphingomonas_sp._MAG_02__testmultiplegenomes.RAST.CDS.2396 or Sphingomonas_sp._MAG_02__testmultiplegenomes.RAST.CDS.2397

70. fatty-acid--CoA ligase (ISO17) (FACOALI17)
   ATP + Coenzyme A + Fatty acid (Iso-C17:0) <-> AMP + fa11coa, Iso-C17:0 CoA Isoheptadecanoyl-CoA + Diphosphate  (cytosol)
   Genes: Sphingomonas_sp._MAG_02__testmultiplegenomes.RAST.CDS.3753 or Sphingomonas_sp._MAG_02__testmultiplegenomes.RAST.CDS.3638 or Sphingomonas_sp._MAG_02__testmultiplegenomes.RAST.CDS.2529 or Sphingomonas_sp._MAG_02__testmultiplegenomes.RAST.CDS.366 or Sphingomonas_sp._MAG_02__testmultiplegenomes.RAST.CDS.2114 or Sphingomonas_sp._MAG_02__testmultiplegenomes.RAST.CDS.2396 or Sphingomonas_sp._MAG_02__testmultiplegenomes.RAST.CDS.574 or Sphingomonas_sp._MAG_02__testmultiplegenomes.RAST.CDS.2397

71. 3-hydroxyacyl-CoA dehydrogenase (acetoacetyl-CoA) (HACD1), EC 1.1.1.35
   Acetoacetyl-CoA + proton + Nicotinamide adenine dinucleotide - reduced <-> (S)-3-hydroxybutanoyl-CoA(4-) + Nicotinamide adenine dinucleotide  (cytosol)
   Genes: Sphingomonas_sp._MAG_02__testmultiplegenomes.RAST.CDS.787 or (Sphingomonas_sp._MAG_02__testmultiplegenomes.RAST.CDS.787 or Sphingomonas_sp._MAG_02__testmultiplegenomes.RAST.CDS.2222) or (Sphingomonas_sp._MAG_02__testmultiplegenomes.RAST.CDS.196 or Sphingomonas_sp._MAG_02__testmultiplegenomes.RAST.CDS.3751)

72. 3-hydroxyacyl-CoA dehydratase (3-hydroxybutanoyl-CoA) (ECOAH1), EC 4.2.1.150, 4.2.1.17, 4.2.1.55
   (S)-3-hydroxybutanoyl-CoA(4-) <-> crotonoyl-CoA(4-) + Water  (cytosol)
   Genes: (Sphingomonas_sp._MAG_02__testmultiplegenomes.RAST.CDS.787 or Sphingomonas_sp._MAG_02__testmultiplegenomes.RAST.CDS.2222) or Sphingomonas_sp._MAG_02__testmultiplegenomes.RAST.CDS.652

73. 3-hydroxyacyl-CoA dehydrogenase (3-oxohexanoyl-CoA) (HACD2), EC 1.1.1.211, 1.1.1.35
   3-Oxohexanoyl-CoA + proton + Nicotinamide adenine dinucleotide - reduced <-> (S)-3-Hydroxyhexanoyl-CoA + Nicotinamide adenine dinucleotide  (cytosol)
   Genes: Sphingomonas_sp._MAG_02__testmultiplegenomes.RAST.CDS.787 or (Sphingomonas_sp._MAG_02__testmultiplegenomes.RAST.CDS.196 or Sphingomonas_sp._MAG_02__testmultiplegenomes.RAST.CDS.3751)

74. 3-hydroxyacyl-CoA dehydrogenase (3-oxooctanoyl-CoA) (HACD3), EC 1.1.1.211, 1.1.1.35
   3-Oxooctanoyl-CoA + proton + Nicotinamide adenine dinucleotide - reduced <-> (S)-3-Hydroxyoctanoyl-CoA + Nicotinamide adenine dinucleotide  (cytosol)
   Genes: Sphingomonas_sp._MAG_02__testmultiplegenomes.RAST.CDS.3751 or Sphingomonas_sp._MAG_02__testmultiplegenomes.RAST.CDS.196

75. 3-hydroxyacyl-CoA dehydrogenase (3-oxodecanoyl-CoA) (HACD4), EC 1.1.1.211, 1.1.1.35
   3-Oxodecanoyl-CoA + proton + Nicotinamide adenine dinucleotide - reduced <-> (S)-3-Hydroxydecanoyl-CoA + Nicotinamide adenine dinucleotide  (cytosol)
   Genes: Sphingomonas_sp._MAG_02__testmultiplegenomes.RAST.CDS.3751 or Sphingomonas_sp._MAG_02__testmultiplegenomes.RAST.CDS.196

76. 3-hydroxyacyl-CoA dehydrogenase (3-oxododecanoyl-CoA) (HACD5), EC 1.1.1.211, 1.1.1.35
   3-Oxododecanoyl-CoA + proton + Nicotinamide adenine dinucleotide - reduced <-> (S)-3-Hydroxydodecanoyl-CoA + Nicotinamide adenine dinucleotide  (cytosol)
   Genes: Sphingomonas_sp._MAG_02__testmultiplegenomes.RAST.CDS.196 or Sphingomonas_sp._MAG_02__testmultiplegenomes.RAST.CDS.3751

77. 3-hydroxyacyl-CoA dehydrogenase (3-oxotetradecanoyl-CoA) (HACD6), EC 1.1.1.211, 1.1.1.35
   3-Oxotetradecanoyl-CoA + proton + Nicotinamide adenine dinucleotide - reduced <-> (S)-3-Hydroxytetradecanoyl-CoA + Nicotinamide adenine dinucleotide  (cytosol)
   Genes: Sphingomonas_sp._MAG_02__testmultiplegenomes.RAST.CDS.3751 or Sphingomonas_sp._MAG_02__testmultiplegenomes.RAST.CDS.196

78. 3-hydroxyacyl-CoA dehydrogenase (3-oxohexadecanoyl-CoA) (HACD7), EC 1.1.1.211, 1.1.1.35
   3-oxopalmitoyl-CoA(4-) + proton + Nicotinamide adenine dinucleotide - reduced <-> (S)-3-Hydroxyhexadecanoyl-CoA + Nicotinamide adenine dinucleotide  (cytosol)
   Genes: Sphingomonas_sp._MAG_02__testmultiplegenomes.RAST.CDS.3751 or Sphingomonas_sp._MAG_02__testmultiplegenomes.RAST.CDS.196

79. 3-hydroxyadipyl-CoA dehydrogenase (NADH) (HADPCOADH3), EC 1.1.1.157, 1.1.1.35
   (3S)-3-Hydroxyadipyl-CoA + Nicotinamide adenine dinucleotide -> proton + Nicotinamide adenine dinucleotide - reduced + 3-Oxoadipyl-CoA  (cytosol)
   Genes: Sphingomonas_sp._MAG_02__testmultiplegenomes.RAST.CDS.787

80. beta-ketoacyl-ACP synthase (KAS14), EC 2.3.1.-, 2.3.1.179, 2.3.1.180
   Acetyl-ACP + proton + Malonyl-[acyl-carrier protein] -> acyl carrier protein + Acetoacetyl-ACP + Carbon dioxide  (cytosol)
   Genes: Sphingomonas_sp._MAG_02__testmultiplegenomes.RAST.CDS.2646

81. 3-oxoacyl-[acyl-carrier-protein] reductase (n-C4:0) (3OAR40), EC 1.1.1.100
   Acetoacetyl-ACP + proton + Nicotinamide adenine dinucleotide phosphate - reduced <-> (3R)-3-Hydroxyacyl-[acyl-carrier protein] + Nicotinamide adenine dinucleotide phosphate  (cytosol)
   Genes: Sphingomonas_sp._MAG_02__testmultiplegenomes.RAST.CDS.2644

Genes: Sphingomonas_sp._MAG_02__testmultiplegenomes.RAST.CDS.2644, Sphingomonas_sp._MAG_02__testmultiplegenomes.RAST.CDS.2646, Sphingomonas_sp._MAG_02__testmultiplegenomes.RAST.CDS.2645, Sphingomonas_sp._MAG_02__testmultiplegenomes.RAST.CDS.1964, Sphingomonas_sp._MAG_02__testmultiplegenomes.RAST.CDS.3107, Sphingomonas_sp._MAG_02__testmultiplegenomes.RAST.CDS.2394, Sphingomonas_sp._MAG_02__testmultiplegenomes.RAST.CDS.786, Sphingomonas_sp._MAG_02__testmultiplegenomes.RAST.CDS.1035, Sphingomonas_sp._MAG_02__testmultiplegenomes.RAST.CDS.787, Sphingomonas_sp._MAG_02__testmultiplegenomes.RAST.CDS.2222, Sphingomonas_sp._MAG_02__testmultiplegenomes.RAST.CDS.652, Sphingomonas_sp._MAG_02__testmultiplegenomes.RAST.CDS.2396, Sphingomonas_sp._MAG_02__testmultiplegenomes.RAST.CDS.574, Sphingomonas_sp._MAG_02__testmultiplegenomes.RAST.CDS.2397, Sphingomonas_sp._MAG_02__testmultiplegenomes.RAST.CDS.3753, Sphingomonas_sp._MAG_02__testmultiplegenomes.RAST.CDS.3638, Sphingomonas_sp._MAG_02__testmultiplegenomes.RAST.CDS.2529, Sphingomonas_sp._MAG_02__testmultiplegenomes.RAST.CDS.366, Sphingomonas_sp._MAG_02__testmultiplegenomes.RAST.CDS.2114, Sphingomonas_sp._MAG_02__testmultiplegenomes.RAST.CDS.196, Sphingomonas_sp._MAG_02__testmultiplegenomes.RAST.CDS.3751